S55_minglc_871_04-11-2021 (andreas-wagner-uzh/community-assembly-2022): Glycerophospholipid metabolism
Organism: an organism or community that the file does not name
4 reactions.
The model file names no subsystems; reactions are grouped by the subsystem or pathway that their identifiers have in BiGG, VMH, KEGG or MetaCyc, so a group may be only a fragment of its pathway.

1. Phosphocholine phosphohydrolase (R06871)
   H2O + Phosphocholine -> Phosphate + chol  (cytosol)

2. AraM (R05679)
   NAD + DL-Glyceryl 1-phosphate <-> NADH + H+ + Glycerone-phosphate  (cytosol)

3. Phosphoethanolamine phosphohydrolase (R06870)
   H2O + Phosphoethanolamine -> Phosphate + etha  (cytosol)

4. Ethanolamine ammonia-lyase (R00749)
   etha <-> NH3 + Acetaldehyde  (cytosol)